Pathway: Metabolic pathways - Burkholderia sp. CCGE1001 (part 8 of 10)
KEGG pathway bug01100
Organism: Burkholderia sp. CCGE1001 (Prokaryotes > Bacteria > Betaproteobacteria > Burkholderia)
The steps and any description are KEGG's general ones. This genome's genes are matched to them by orthology.

Further reactions:
Guanosine 3',5'-bis(diphosphate) <=> GDP. Guanosine 3',5'-bis(diphosphate) + H2O <=> GDP + Diphosphate (R00336, EC 3.1.7.2). Catalysed by GTP diphosphokinase / guanosine-3',5'-bis(diphosphate) 3'-diphosphatase: BC1001_2709.
GDP <=> GTP. GTP + Pyruvate <=> GDP + Phosphoenolpyruvate (R00430, EC 2.7.1.40). Catalysed by pyruvate kinase: BC1001_2924.
Guanine <=> GMP. GMP + Diphosphate <=> Guanine + 5-Phospho-alpha-D-ribose 1-diphosphate (R01229, EC 2.4.2.8). Catalysed by hypoxanthine phosphoribosyltransferase: BC1001_3080.
Xanthine <=> Xanthosine 5'-phosphate. Xanthosine 5'-phosphate + Diphosphate <=> Xanthine + 5-Phospho-alpha-D-ribose 1-diphosphate (R02142, EC 2.4.2.8). Catalysed by hypoxanthine phosphoribosyltransferase: BC1001_3080.
Xanthosine 5'-phosphate <=> Xanthosine. Xanthosine 5'-phosphate + H2O <=> Xanthosine + Orthophosphate (R02719, EC 3.1.3.5). Catalysed by 5'-nucleotidase: BC1001_0353; 5'/3'-nucleotidase: BC1001_1801.
Xanthosine <=> Xanthine. Xanthosine + Orthophosphate <=> Xanthine + alpha-D-Ribose 1-phosphate (R02297, EC 2.4.2.1). Catalysed by purine/pyrimidine-nucleoside phosphorylase: BC1001_4973.
dGTP <=> dGMP. dGTP + H2O <=> dGMP + Diphosphate (R01855, EC 3.6.1.-). Catalysed by XTP/dITP diphosphohydrolase: BC1001_2714.
dGTP <=> Deoxyguanosine. dGTP + H2O <=> Deoxyguanosine + Triphosphate (R01856, EC 3.1.5.1). Catalysed by dGTPase: BC1001_3234.
Deoxyguanosine <=> dGMP. dGMP + H2O <=> Deoxyguanosine + Orthophosphate (R01968, EC 3.1.3.5). Catalysed by 5'-nucleotidase: BC1001_0353; 5'/3'-nucleotidase: BC1001_1801.
Dihydrofolate <=> Folate. Dihydrofolate + NAD+ <=> Folate + NADH + H+ (R02235, EC 1.5.1.3). Catalysed by dihydrofolate reductase: BC1001_2593.
Folate <=> Tetrahydrofolate. Tetrahydrofolate + 2 NAD+ <=> Folate + 2 NADH + 2 H+ (R00937, EC 1.5.1.3). Catalysed by dihydrofolate reductase: BC1001_2593.
Tetrahydrofolate <=> 10-Formyltetrahydrofolate. 10-Formyltetrahydrofolate + H2O <=> Formate + Tetrahydrofolate (R00944, EC 3.5.1.10). Catalysed by formyltetrahydrofolate deformylase: BC1001_0321, BC1001_5847.
Folinic acid <=> 5,10-Methenyltetrahydrofolate. ATP + Folinic acid + H+ <=> ADP + Orthophosphate + 5,10-Methenyltetrahydrofolate (R02301, EC 6.3.3.2). Catalysed by 5-formyltetrahydrofolate cyclo-ligase: BC1001_3341.
Tetrahydrofolate <=> 10-Formyltetrahydrofolate. L-Methionyl-tRNA + 10-Formyltetrahydrofolate <=> Tetrahydrofolate + N-Formylmethionyl-tRNA (R03940, EC 2.1.2.9). Catalysed by methionyl-tRNA formyltransferase: BC1001_0051, BC1001_1838.
Tetrahydrofolate <=> 5,10-Methenyltetrahydrofolate. 5'-Phosphoribosylglycinamide + 5,10-Methenyltetrahydrofolate + H2O <=> 5'-Phosphoribosyl-N-formylglycinamide + Tetrahydrofolate (R04326, EC 2.1.2.2). Catalysed by phosphoribosylglycinamide formyltransferase 1: BC1001_2803.
Folate <=> Tetrahydrofolate. Tetrahydrofolate + 2 NADP+ <=> Folate + 2 NADPH + 2 H+ (R00940, EC 1.5.1.3). Catalysed by dihydrofolate reductase: BC1001_2593.
Dihydrofolate <=> Folate. Dihydrofolate + NADP+ <=> Folate + NADPH + H+ (R02236, EC 1.5.1.3). Catalysed by dihydrofolate reductase: BC1001_2593.
L-Methionine <=> Methanethiol. O-Acetyl-L-homoserine + Methanethiol <=> L-Methionine + Acetate (R00651, EC 2.5.1.49). Catalysed by O-acetylhomoserine (thiol)-lyase: BC1001_2427, BC1001_4478, BC1001_PA6458, BC1001_PA6460.
Methanethiol <=> Hydrogen sulfide. Methanethiol + Oxygen + H2O <=> Hydrogen sulfide + Formaldehyde + Hydrogen peroxide (R01851, EC 1.8.3.4). Catalysed by methanethiol oxidase: BC1001_6070.
Thiosulfate <=> Sulfite. Thiosulfate + Cyanide ion <=> Sulfite + Thiocyanate (R01931, EC 2.8.1.1). Catalysed by thiosulfate/3-mercaptopyruvate sulfurtransferase: BC1001_4950.
Sulfate <=> Adenylyl sulfate. ADP + Sulfate <=> Orthophosphate + Adenylyl sulfate (R00530, EC 2.7.7.5). Catalysed by sulfate adenylyltransferase (ADP) / ATP adenylyltransferase: BC1001_3928.
Adenylyl sulfate <=> P1,P4-Bis(5'-adenosyl)tetraphosphate. Adenylyl sulfate + ATP <=> Sulfate + P1,P4-Bis(5'-adenosyl)tetraphosphate (R01618, EC 2.7.7.53). Catalysed by sulfate adenylyltransferase (ADP) / ATP adenylyltransferase: BC1001_3928.
P1,P4-Bis(5'-adenosyl)tetraphosphate <=> ADP. P1,P4-Bis(5'-adenosyl)tetraphosphate + H2O <=> 2 ADP (R00125, EC 3.6.1.41). Catalysed by bis(5'-nucleosyl)-tetraphosphatase (symmetrical): BC1001_0651.
AMP <=> Adenine. AMP + H2O <=> Adenine + D-Ribose 5-phosphate (R00182, EC 3.2.2.4). Catalysed by AMP nucleosidase: BC1001_4942.
AMP <=> Adenosine. ATP + Adenosine <=> ADP + AMP (R00185, EC 2.7.1.20). Catalysed by adenosine kinase: BC1001_3070.
Adenosine <=> Adenine. Adenosine + Orthophosphate <=> Adenine + alpha-D-Ribose 1-phosphate (R01561, EC 2.4.2.1). Catalysed by purine-nucleoside/S-methyl-5'-thioadenosine phosphorylase / adenosine deaminase: BC1001_1793; purine/pyrimidine-nucleoside phosphorylase: BC1001_4973.
AMP <=> Adenine. AMP + Diphosphate <=> Adenine + 5-Phospho-alpha-D-ribose 1-diphosphate (R00190, EC 2.4.2.7). Catalysed by adenine phosphoribosyltransferase: BC1001_0318.
P1,P4-Bis(5'-adenosyl)tetraphosphate <=> ADP. ADP + ATP <=> Orthophosphate + P1,P4-Bis(5'-adenosyl)tetraphosphate (R00126, EC 2.7.7.53). Catalysed by sulfate adenylyltransferase (ADP) / ATP adenylyltransferase: BC1001_3928.
3',5'-Cyclic AMP <=> AMP. 3',5'-Cyclic AMP + H2O <=> AMP (R00191, EC 3.1.4.53). Catalysed by 3',5'-cyclic-AMP phosphodiesterase: BC1001_2350.
dATP <=> dADP. dATP + Pyruvate <=> dADP + Phosphoenolpyruvate (R01138, EC 2.7.1.40). Catalysed by pyruvate kinase: BC1001_2924.
dADP <=> dAMP. ATP + dAMP <=> ADP + dADP (R01547, EC 2.7.4.3). Catalysed by adenylate kinase: BC1001_2848.
dAMP <=> Deoxyadenosine. dAMP + H2O <=> Deoxyadenosine + Orthophosphate (R02088, EC 3.1.3.5). Catalysed by 5'-nucleotidase: BC1001_0353; 5'/3'-nucleotidase: BC1001_1801.
Methanesulfonic acid <=> Sulfite. Methanesulfonic acid + NADH + H+ + Oxygen <=> Formaldehyde + NAD+ + Sulfite + H2O (R09513, EC 1.14.13.111). Catalysed by toluene monooxygenase system ferredoxin subunit: tmoC; toluene monooxygenase electron transfer component: tmoF.
Methanesulfonic acid <=> Sulfite. Methanesulfonic acid + Reduced FMN + Oxygen <=> FMN + Sulfite + H2O + Formaldehyde (R10206, EC 1.14.14.34, 1.14.14.5). Catalysed by FMN reductase: BC1001_3879; alkanesulfonate monooxygenase: BC1001_1885.
L-Methionine <=> L-Methionine S-oxide. L-Methionine + Thioredoxin disulfide + H2O <=> L-Methionine S-oxide + Thioredoxin (R02025, EC 1.8.4.14). Catalysed by L-methionine (R)-S-oxide reductase: BC1001_0982.
Cob(I)yrinate a,c diamide <=> Adenosyl cobyrinate a,c diamide. Cob(I)yrinate a,c diamide + ATP <=> Adenosyl cobyrinate a,c diamide + Triphosphate (R05220, EC 2.5.1.17). Catalysed by cob(I)alamin adenosyltransferase: BC1001_0435; cob(I)alamin adenosyltransferase: BC1001_5803.
1-(5'-Phosphoribosyl)-5-amino-4-imidazolecarboxamide <=> 5-Amino-4-imidazolecarboxyamide. 1-(5'-Phosphoribosyl)-5-amino-4-imidazolecarboxamide + Diphosphate <=> 5-Amino-4-imidazolecarboxyamide + 5-Phospho-alpha-D-ribose 1-diphosphate (R04378, EC 2.4.2.7). Catalysed by adenine phosphoribosyltransferase: BC1001_0318.
Hypoxanthine <=> Adenine. Adenine + H2O <=> Hypoxanthine + Ammonia (R01244, EC 3.5.4.2). Catalysed by adenine deaminase: BC1001_2672.
IMP <=> Hypoxanthine. IMP + Diphosphate <=> Hypoxanthine + 5-Phospho-alpha-D-ribose 1-diphosphate (R01132, EC 2.4.2.8). Catalysed by hypoxanthine phosphoribosyltransferase: BC1001_3080.
Dimethylallyl diphosphate <=> tRNA containing 6-isopentenyladenosine. Dimethylallyl diphosphate + tRNA adenine <=> Diphosphate + tRNA containing 6-isopentenyladenosine (R01122, EC 2.5.1.75). Catalysed by tRNA dimethylallyltransferase: BC1001_0463.
3-Methyl-2-oxobutanoic acid <=> L-Valine. L-Valine + Pyruvate <=> 3-Methyl-2-oxobutanoic acid + L-Alanine (R01215, EC 2.6.1.66). Catalysed by alanine-synthesizing transaminase: BC1001_1832.
alpha-D-Glucose <=> D-Fructose (R00878, EC 5.3.1.5). Catalysed by xylose isomerase: BC1001_5065.
D-Fructose <=> D-Fructose 6-phosphate. ATP + D-Fructose <=> ADP + D-Fructose 6-phosphate (R00760, EC 2.7.1.4). Catalysed by fructokinase: BC1001_0147.
D-Fructose 1-phosphate <=> Glycerone phosphate. D-Fructose 1-phosphate <=> Glycerone phosphate + D-Glyceraldehyde (R02568, EC 4.1.2.13). Catalysed by fructose-bisphosphate aldolase, class I: BC1001_3634; fructose-bisphosphate aldolase, class II: BC1001_2923, BC1001_3957.
D-Fructose 1-phosphate <=> D-Fructose 1,6-bisphosphate. ATP + D-Fructose 1-phosphate <=> ADP + D-Fructose 1,6-bisphosphate (R13203, EC 2.7.1.56). Catalysed by 1-phosphofructokinase: BC1001_4250.
D-Mannose <=> D-Mannose 6-phosphate. Protein N(pi)-phospho-L-histidine + D-Mannose <=> Protein histidine + D-Mannose 6-phosphate (R02630, EC 2.7.1.191). Catalysed by mannose PTS system EIIA component: BC1001_0252.
D-Fructose <=> D-Fructose 1-phosphate. Protein N(pi)-phospho-L-histidine + D-Fructose <=> Protein histidine + D-Fructose 1-phosphate (R03232, EC 2.7.1.202). Catalysed by fructose PTS system EIIBC or EIIC component: BC1001_4251.
alpha-D-Glucose <=> beta-D-Glucose (R01602, EC 5.1.3.3). Catalysed by aldose 1-epimerase: BC1001_3046, BC1001_5063.
beta-D-Glucose <=> beta-D-Glucose 6-phosphate. ATP + beta-D-Glucose <=> ADP + beta-D-Glucose 6-phosphate (R01600, EC 2.7.1.2). Catalysed by glucokinase: BC1001_0783.
beta-D-Glucose <=> beta-D-Glucose 6-phosphate. Polyphosphate + beta-D-Glucose <=> Polyphosphate + beta-D-Glucose 6-phosphate (R02187, EC 2.7.1.63). Catalysed by polyphosphate glucokinase: BC1001_4707.
CTP <=> CMP. CTP + H2O <=> CMP + Diphosphate (R00515, EC 3.6.1.-). Catalysed by nucleoside triphosphate pyrophosphatase: BC1001_1034.
CMP <=> Cytidine. CMP + H2O <=> Cytidine + Orthophosphate (R00511, EC 3.1.3.5). Catalysed by 5'-nucleotidase: BC1001_0353; 5'/3'-nucleotidase: BC1001_1801.
Cytidine <=> Uridine. Cytidine + H2O <=> Uridine + Ammonia (R01878, EC 3.5.4.5). Catalysed by cytidine deaminase: BC1001_4217.
Uracil <=> Cytosine. Cytosine + H2O <=> Uracil + Ammonia (R00974, EC 3.5.4.1). Catalysed by cytosine/creatinine deaminase: BC1001_2311.
Cytidine <=> Cytosine. Cytidine + Orthophosphate <=> Cytosine + alpha-D-Ribose 1-phosphate (R02296, EC 2.4.2.2). Catalysed by purine/pyrimidine-nucleoside phosphorylase: BC1001_4973.
CDP <=> CMP. ATP + CMP <=> ADP + CDP (R00512, EC 2.7.4.25). Catalysed by CMP/dCMP kinase: BC1001_2632.
dCTP <=> dUTP. dCTP + H2O <=> dUTP + Ammonia (R02325, EC 3.5.4.13). Catalysed by dCTP deaminase: BC1001_0779.
dUDP <=> dUMP. ATP + dUMP <=> ADP + dUDP (R02098, EC 2.7.4.9). Catalysed by dTMP kinase: BC1001_1675.
D-Lysine <=> 6-Amino-2-oxohexanoate. D-Lysine + 2-Oxo acid <=> 6-Amino-2-oxohexanoate + D-Amino acid (R02851, EC 2.6.1.21). Catalysed by D-alanine transaminase: BC1001_0227.
L-Pipecolate <=> Delta1-Piperideine-2-carboxylate. L-Pipecolate + NAD+ <=> Delta1-Piperideine-2-carboxylate + NADH + H+ (R02201, EC 1.5.1.1). Catalysed by 1-piperideine-2-carboxylate/1-pyrroline-2-carboxylate reductase [NAD(P)H]: BC1001_5631.
L-Serine <=> D-Serine (R00589, EC 5.1.1.10). Catalysed by amino-acid racemase: BC1001_2312.
L-Serine <=> Dehydroalanine. L-Serine <=> Dehydroalanine + H2O (R00590, EC 4.3.1.17). Catalysed by L-serine dehydratase: BC1001_3500, BC1001_5824.
L-Serine <=> 5,10-Methylenetetrahydromethanopterin. L-Serine + 5,6,7,8-Tetrahydromethanopterin <=> 5,10-Methylenetetrahydromethanopterin + Glycine + H2O (R09099, EC 2.1.2.1). Catalysed by glycine hydroxymethyltransferase: BC1001_0475, BC1001_5837, glyA.
D-Glycerate <=> 2-Hydroxy-3-oxopropanoate. D-Glycerate + NAD+ <=> 2-Hydroxy-3-oxopropanoate + NADH + H+ (R01745, EC 1.1.1.60). Catalysed by 2-hydroxy-3-oxopropionate reductase: BC1001_1858, BC1001_5593.
D-Glycerate <=> 2-Hydroxy-3-oxopropanoate. D-Glycerate + NADP+ <=> 2-Hydroxy-3-oxopropanoate + NADPH + H+ (R01747, EC 1.1.1.60). Catalysed by 2-hydroxy-3-oxopropionate reductase: BC1001_1858, BC1001_5593.
N-Acetyl-D-glucosamine <=> N-Acetyl-alpha-D-glucosamine 1-phosphate. N-Acetyl-D-glucosamine + ATP <=> N-Acetyl-alpha-D-glucosamine 1-phosphate + ADP (R08968, EC 2.7.1.162, 2.7.1.-). Catalysed by N-acetylmuramate 1-kinase: BC1001_0386.
Chitobiose <=> N-Acetyl-D-glucosamine. Chitobiose + H2O <=> 2 N-Acetyl-D-glucosamine (R00022, EC 3.2.1.52). Catalysed by beta-N-acetylhexosaminidase: BC1001_2531.
Uroporphyrinogen I <=> Coproporphyrinogen I. Uroporphyrinogen I <=> Coproporphyrinogen I + 4 CO2 (R04972, EC 4.1.1.37). Catalysed by uroporphyrinogen decarboxylase: BC1001_3516.
Protoporphyrin <=> Magnesium protoporphyrin. ATP + Protoporphyrin + Magnesium cation + H2O <=> ADP + Orthophosphate + Magnesium protoporphyrin + 2 H+ (R03877, EC 6.6.1.1). Catalysed by magnesium chelatase subunit I: BC1001_5808.
Heme <=> Heme O. Heme + H2O + trans,trans-Farnesyl diphosphate <=> Heme O + Diphosphate (R07411, EC 2.5.1.141). Catalysed by heme o synthase: BC1001_0277.
Heme O <=> Heme A. Heme O + H2O + 2 Acceptor <=> Heme A + 2 Reduced acceptor (R07412, EC 1.17.99.9). Catalysed by heme a synthase: BC1001_0276.
L-Proline <=> 1-Pyrroline-2-carboxylate. L-Proline + NAD+ <=> 1-Pyrroline-2-carboxylate + NADH + H+ (R01246, EC 1.5.1.1). Catalysed by 1-piperideine-2-carboxylate/1-pyrroline-2-carboxylate reductase [NAD(P)H]: BC1001_5631.
L-Proline <=> 1-Pyrroline-2-carboxylate. L-Proline + NADP+ <=> 1-Pyrroline-2-carboxylate + NADPH + H+ (R01249, EC 1.5.1.1). Catalysed by 1-piperideine-2-carboxylate/1-pyrroline-2-carboxylate reductase [NAD(P)H]: BC1001_5631.
L-Proline <=> Hydroxyproline. L-Proline + 2-Oxoglutarate + Oxygen <=> Hydroxyproline + Succinate + CO2 (R01252, EC 1.14.11.2). Catalysed by prolyl 4-hydroxylase: BC1001_3722.
Hydroxyproline <=> L-1-Pyrroline-3-hydroxy-5-carboxylate. Hydroxyproline + NAD+ <=> L-1-Pyrroline-3-hydroxy-5-carboxylate + NADH + H+ (R03291, EC 1.5.1.2). Catalysed by pyrroline-5-carboxylate reductase: BC1001_0429.
Hydroxyproline <=> L-1-Pyrroline-3-hydroxy-5-carboxylate. Hydroxyproline + NADP+ <=> L-1-Pyrroline-3-hydroxy-5-carboxylate + NADPH + H+ (R03293, EC 1.5.1.2). Catalysed by pyrroline-5-carboxylate reductase: BC1001_0429.
alpha-D-Ribose 1-phosphate <=> D-Ribose 5-phosphate (R01057, EC 5.4.2.2). Catalysed by phosphomannomutase / phosphoglucomutase: BC1001_0692.
UMP <=> UTP. UTP + H2O <=> UMP + Diphosphate (R00662, EC 3.6.1.-). Catalysed by nucleoside triphosphate pyrophosphatase: BC1001_1034; UTP pyrophosphatase: BC1001_2340.
UMP <=> Uridine. UMP + H2O <=> Uridine + Orthophosphate (R00963, EC 3.1.3.5). Catalysed by 5'-nucleotidase: BC1001_0353; 5'/3'-nucleotidase: BC1001_1801.
UMP <=> Uracil. UMP + Diphosphate <=> Uracil + 5-Phospho-alpha-D-ribose 1-diphosphate (R00966, EC 2.4.2.9). Catalysed by uracil phosphoribosyltransferase: BC1001_1041; pyrimidine operon attenuation protein / uracil phosphoribosyltransferase: BC1001_0647.
Thiamin diphosphate <=> Thiamin triphosphate. Thiamin diphosphate + ADP <=> Thiamin triphosphate + AMP (R11319, EC 2.7.4.3). Catalysed by adenylate kinase: BC1001_2848.
1-Phosphatidyl-D-myo-inositol <=> Inositol 1-phosphate. 1-Phosphatidyl-D-myo-inositol + H2O <=> Inositol 1-phosphate + 1,2-Diacyl-sn-glycerol (R03332, EC 3.1.4.3). Catalysed by phospholipase C: BC1001_2398, BC1001_4067, BC1001_4425, BC1001_4712.
Inositol 1-phosphate <=> myo-Inositol. Inositol 1-phosphate + H2O <=> myo-Inositol + Orthophosphate (R01185, EC 3.1.3.25). Catalysed by myo-inositol-1(or 4)-monophosphatase: BC1001_2231, BC1001_PA6203.
myo-Inositol <=> 2,4,6/3,5-Pentahydroxycyclohexanone. myo-Inositol + NAD+ <=> 2,4,6/3,5-Pentahydroxycyclohexanone + NADH + H+ (R01183, EC 1.1.1.18). Catalysed by myo-inositol 2-dehydrogenase / D-chiro-inositol 1-dehydrogenase: BC1001_2449, BC1001_2450.
2,4,6/3,5-Pentahydroxycyclohexanone <=> 3D-3,5/4-Trihydroxycyclohexane-1,2-dione. 2,4,6/3,5-Pentahydroxycyclohexanone <=> 3D-3,5/4-Trihydroxycyclohexane-1,2-dione + H2O (R02782, EC 4.2.1.44). Catalysed by inosose dehydratase: BC1001_2457.
3D-3,5/4-Trihydroxycyclohexane-1,2-dione <=> 5-Deoxy-D-glucuronate. 3D-3,5/4-Trihydroxycyclohexane-1,2-dione + H2O <=> 5-Deoxy-D-glucuronate (R08603, EC 3.7.1.22). Catalysed by 3D-(3,5/4)-trihydroxycyclohexane-1,2-dione acylhydrolase (decyclizing): BC1001_2456.
5-Deoxy-D-glucuronate <=> 2-Deoxy-5-keto-D-gluconic acid (R08503, EC 5.3.1.30). Catalysed by 5-deoxy-glucuronate isomerase: BC1001_2458.
Menaquinone <=> Menaquinol. Menaquinone + H+ + NADH <=> Menaquinol + NAD+ (R02964, EC 1.6.5.2). Catalysed by NAD(P)H dehydrogenase (quinone): BC1001_5284; NAD(P)H dehydrogenase (quinone): BC1001_2431; NAD(P)H dehydrogenase (quinone): BC1001_1181, BC1001_5769.
4-Hydroxybenzoate <=> 4-Hydroxybenzaldehyde. 4-Hydroxybenzaldehyde + NAD+ + H2O <=> 4-Hydroxybenzoate + NADH + H+ (R01293, EC 1.2.1.28). Catalysed by benzaldehyde dehydrogenase (NAD): BC1001_4356, BC1001_4368, BC1001_4386.
4-Hydroxybenzaldehyde <=> 4-Cresol. 4-Cresol + 4 Oxidized azurin + H2O <=> 4-Hydroxybenzaldehyde + 4 Reduced azurin + 4 H+ (R02675, EC 1.17.9.1). Catalysed by 4-cresol dehydrogenase (hydroxylating) flavoprotein subunit: BC1001_1419.
4-Hydroxybenzoate <=> 3,4-Dihydroxybenzoate. 4-Hydroxybenzoate + Oxygen + NADPH + H+ <=> 3,4-Dihydroxybenzoate + NADP+ + H2O (R01298, EC 1.14.13.2). Catalysed by p-hydroxybenzoate 3-monooxygenase: BC1001_1548.
2-Polyprenyl-6-methoxyphenol <=> 2-Polyprenyl-6-methoxy-1,4-benzoquinone. 2-Polyprenyl-6-methoxyphenol + Oxygen <=> 2-Polyprenyl-6-methoxy-1,4-benzoquinone + H2O (R08773, EC 1.14.13.-). Catalysed by 2-octaprenyl-6-methoxyphenol hydroxylase: BC1001_2983.
2-Polyprenyl-6-methoxy-1,4-benzoquinone <=> 2-Polyprenyl-3-methyl-6-methoxy-1,4-benzoquinone. 2-Polyprenyl-6-methoxy-1,4-benzoquinone + S-Adenosyl-L-methionine <=> 2-Polyprenyl-3-methyl-6-methoxy-1,4-benzoquinone + S-Adenosyl-L-homocysteine (R08774). Catalysed by demethylmenaquinone methyltransferase / 2-methoxy-6-polyprenyl-1,4-benzoquinol methylase: BC1001_0364.
2-Polyprenyl-3-methyl-6-methoxy-1,4-benzoquinone <=> 2-Polyprenyl-3-methyl-5-hydroxy-6-methoxy-1,4-benzoquinone. 2-Polyprenyl-3-methyl-6-methoxy-1,4-benzoquinone + Reduced acceptor + Oxygen <=> 2-Polyprenyl-3-methyl-5-hydroxy-6-methoxy-1,4-benzoquinone + Acceptor + H2O (R08775, EC 1.14.13.-). Catalysed by 3-demethoxyubiquinol 3-hydroxylase: BC1001_3119.
Links Ubiquinol and Ubiquinone. 2 Ubiquinol + Oxygen + 4 H+ <=> 2 Ubiquinone + 2 H2O + 4 H+ (R11325, EC 7.1.1.7). Catalysed by cytochrome bd ubiquinol oxidase subunit I: BC1001_5377, BC1001_5588; cytochrome bd ubiquinol oxidase subunit II: BC1001_5376, BC1001_5587.
Links Ubiquinol and Ubiquinone. 2 Ubiquinol + Oxygen + 8 H+ <=> 2 Ubiquinone + 2 H2O + 8 H+ (R11335, EC 7.1.1.3). Catalysed by cytochrome o ubiquinol oxidase subunit II: BC1001_5433; cytochrome o ubiquinol oxidase subunit I: BC1001_5434.
meso-2,6-Diaminoheptanedioate <=> UDP-N-acetylmuramoyl-L-alanyl-gamma-D-glutamyl-meso-2,6-diaminopimelate. ATP + UDP-N-acetylmuramoyl-L-alanyl-D-glutamate + meso-2,6-Diaminoheptanedioate <=> ADP + Orthophosphate + UDP-N-acetylmuramoyl-L-alanyl-gamma-D-glutamyl-meso-2,6-diaminopimelate (R02788, EC 6.3.2.13). Catalysed by UDP-N-acetylmuramoyl-L-alanyl-D-glutamate--2,6-diaminopimelate ligase: BC1001_3114.
UDP-N-acetylmuramoyl-L-alanyl-gamma-D-glutamyl-meso-2,6-diaminopimelate <=> UDP-N-acetylmuramoyl-L-alanyl-D-glutamyl-6-carboxy-L-lysyl-D-alanyl-D-alanine. ATP + UDP-N-acetylmuramoyl-L-alanyl-gamma-D-glutamyl-meso-2,6-diaminopimelate + D-Alanyl-D-alanine <=> ADP + Orthophosphate + UDP-N-acetylmuramoyl-L-alanyl-D-glutamyl-6-carboxy-L-lysyl-D-alanyl-D-alanine (R04617, EC 6.3.2.10). Catalysed by UDP-N-acetylmuramoyl-tripeptide--D-alanyl-D-alanine ligase: BC1001_3113.
UDP-N-acetylmuramoyl-L-alanyl-D-glutamyl-6-carboxy-L-lysyl-D-alanyl-D-alanine <=> Undecaprenyl-diphospho-N-acetylmuramoyl-L-alanyl-D-glutamyl-meso-2,6-diaminopimeloyl-D-alanyl-D-alanine. UDP-N-acetylmuramoyl-L-alanyl-D-glutamyl-6-carboxy-L-lysyl-D-alanyl-D-alanine + di-trans,poly-cis-Undecaprenyl phosphate <=> UMP + Undecaprenyl-diphospho-N-acetylmuramoyl-L-alanyl-D-glutamyl-meso-2,6-diaminopimeloyl-D-alanyl-D-alanine (R05630, EC 2.7.8.13). Catalysed by phospho-N-acetylmuramoyl-pentapeptide-transferase: BC1001_3112.
Undecaprenyl-diphospho-N-acetylmuramoyl-L-alanyl-D-glutamyl-meso-2,6-diaminopimeloyl-D-alanyl-D-alanine <=> Undecaprenyl-diphospho-N-acetylmuramoyl-(N-acetylglucosamine)-L-alanyl-D-glutamyl-meso-2,6-diaminopimeloyl-D-alanyl-D-alanine. Undecaprenyl-diphospho-N-acetylmuramoyl-L-alanyl-D-glutamyl-meso-2,6-diaminopimeloyl-D-alanyl-D-alanine + UDP-N-acetyl-alpha-D-glucosamine <=> Undecaprenyl-diphospho-N-acetylmuramoyl-(N-acetylglucosamine)-L-alanyl-D-glutamyl-meso-2,6-diaminopimeloyl-D-alanyl-D-alanine + UDP (R05032, EC 2.4.1.227). Catalysed by UDP-N-acetylglucosamine--N-acetylmuramyl-(pentapeptide) pyrophosphoryl-undecaprenol N-acetylglucosamine transferase: BC1001_3109.
Sucrose <=> D-Glucose + D-Fructose. Sucrose + H2O <=> D-Fructose + D-Glucose (R00801, EC 3.2.1.20). Catalysed by alpha-glucosidase: BC1001_2212, BC1001_3607.
alpha,alpha-Trehalose <=> D-Glucose. alpha,alpha-Trehalose + H2O <=> 2 D-Glucose (R00010, EC 3.2.1.28). Catalysed by alpha,alpha-trehalase: BC1001_3681, BC1001_3709.
UDP-glucose <=> alpha,alpha'-Trehalose 6-phosphate. UDP-glucose + alpha-D-Glucose 6-phosphate <=> UDP + alpha,alpha'-Trehalose 6-phosphate (R02737, EC 2.4.1.15). Catalysed by trehalose 6-phosphate synthase: BC1001_0887, BC1001_1668, BC1001_2518.
alpha,alpha'-Trehalose 6-phosphate <=> alpha,alpha-Trehalose. alpha,alpha'-Trehalose 6-phosphate + H2O <=> alpha,alpha-Trehalose + Orthophosphate (R02778, EC 3.1.3.12). Catalysed by trehalose 6-phosphate phosphatase: BC1001_2519.
UDP-glucose <=> Cellulose. UDP-glucose + Cellulose <=> UDP + Cellulose (R02889, EC 2.4.1.12). Catalysed by cellulose synthase (UDP-forming): BC1001_5325.
D-Glucuronolactone <=> D-Glucarate. D-Glucuronolactone + NAD+ + 2 H2O <=> D-Glucarate + NADH + H+ (R02957, EC 1.2.1.3). Catalysed by aldehyde dehydrogenase (NAD+): BC1001_0591, BC1001_0859, BC1001_1469, BC1001_4649, BC1001_5143, BC1001_5191, BC1001_5245.
D-Glucarate <=> 5-Dehydro-4-deoxy-D-glucarate. D-Glucarate <=> 5-Dehydro-4-deoxy-D-glucarate + H2O (R02752, EC 4.2.1.40). Catalysed by glucarate dehydratase: BC1001_4547.
5-Dehydro-4-deoxy-D-glucarate <=> 2,5-Dioxopentanoate. 5-Dehydro-4-deoxy-D-glucarate <=> 2,5-Dioxopentanoate + H2O + CO2 (R02279, EC 4.2.1.41). Catalysed by 5-dehydro-4-deoxyglucarate dehydratase: BC1001_4546, BC1001_5598.
2,5-Dioxopentanoate <=> 2-Oxoglutarate. 2,5-Dioxopentanoate + NAD+ + H2O <=> 2-Oxoglutarate + NADH + H+ (R11768, EC 1.2.1.-). Catalysed by alpha-ketoglutaric semialdehyde dehydrogenase: BC1001_3584.
5-Dehydro-4-deoxy-D-glucarate <=> 2-Hydroxy-3-oxopropanoate. 5-Dehydro-4-deoxy-D-glucarate <=> Pyruvate + 2-Hydroxy-3-oxopropanoate (R02754, EC 4.1.2.20). Catalysed by 2-dehydro-3-deoxyglucarate aldolase: BC1001_0061, BC1001_5594.
D-Glucarate <=> 2-Dehydro-3-deoxy-D-glucarate. D-Glucarate <=> 2-Dehydro-3-deoxy-D-glucarate + H2O (R08056, EC 4.2.1.40). Catalysed by glucarate dehydratase: BC1001_4547.
2-Dehydro-3-deoxy-L-arabinonate <=> 2,5-Dioxopentanoate. 2-Dehydro-3-deoxy-L-arabinonate <=> 2,5-Dioxopentanoate + H2O (R02278, EC 4.2.1.43). Catalysed by 2-keto-3-deoxy-L-arabinonate dehydratase: BC1001_4105.
L-Arabinono-1,4-lactone <=> L-Arabinonate. L-Arabinono-1,4-lactone + H2O <=> L-Arabinonate (R02526, EC 3.1.1.15). Catalysed by L-arabinonolactonase: BC1001_3047.
L-Arabinonate <=> 2-Dehydro-3-deoxy-L-arabinonate. L-Arabinonate <=> 2-Dehydro-3-deoxy-L-arabinonate + H2O (R02522, EC 4.2.1.25). Catalysed by L-arabonate dehydrase: BC1001_3588.
Toluate <=> cis-1,2-Dihydroxy-4-methylcyclohexa-3,5-diene-1-carboxylate. Toluate + Oxygen + NADPH + H+ <=> cis-1,2-Dihydroxy-4-methylcyclohexa-3,5-diene-1-carboxylate + NADP+ (R05291, EC 1.14.12.-). Catalysed by benzoate/toluate 1,2-dioxygenase subunit alpha: BC1001_1341; benzoate/toluate 1,2-dioxygenase subunit beta: BC1001_1342; benzoate/toluate 1,2-dioxygenase reductase component: BC1001_1343.
cis-1,2-Dihydroxy-4-methylcyclohexa-3,5-diene-1-carboxylate <=> 4-Methylcatechol. cis-1,2-Dihydroxy-4-methylcyclohexa-3,5-diene-1-carboxylate + NADP+ <=> 4-Methylcatechol + CO2 + NADPH + H+ (R05293, EC 1.3.1.67). Catalysed by dihydroxycyclohexadiene carboxylate dehydrogenase: BC1001_1344.
Indole-3-acetaldehyde <=> Indole-3-acetate. Indole-3-acetaldehyde + NAD+ + H2O <=> Indole-3-acetate + NADH + H+ (R02678, EC 1.2.1.3). Catalysed by aldehyde dehydrogenase (NAD+): BC1001_0591, BC1001_0859, BC1001_1469, BC1001_4649, BC1001_5143, BC1001_5191, BC1001_5245.
L-Tryptophan <=> (Indol-3-yl)acetamide. L-Tryptophan + Oxygen <=> (Indol-3-yl)acetamide + CO2 + H2O (R00679, EC 1.13.12.3). Catalysed by tryptophan 2-monooxygenase: iaaM (BC1001_PA6282).
(Indol-3-yl)acetamide <=> Indole-3-acetate. (Indol-3-yl)acetamide + H2O <=> Indole-3-acetate + Ammonia (R03096, EC 3.5.1.4, 3.5.1.-). Catalysed by amidase: BC1001_0119, BC1001_4170; indoleacetamide hydrolase: BC1001_3881, iaaH (BC1001_PA6281).
Benzoyl-CoA <=> Benzoate. ATP + Benzoate + CoA <=> AMP + Diphosphate + Benzoyl-CoA (R01422, EC 6.2.1.25). Catalysed by benzoate-CoA ligase: BC1001_2395.
4-Hydroxybenzoyl-CoA <=> 4-Hydroxybenzoate. 4-Hydroxybenzoyl-CoA + H2O <=> 4-Hydroxybenzoate + CoA (R01301, EC 3.1.2.23). Catalysed by 4-hydroxybenzoyl-CoA thioesterase: BC1001_4667.
Phenylacetyl-CoA <=> Phenylacetic acid. Phenylacetyl-CoA + H2O <=> Phenylacetic acid + CoA (R09840, EC 3.1.2.-). Catalysed by acyl-CoA thioesterase: BC1001_3128.
3-Oxoadipyl-CoA <=> 3-Oxoadipate. Succinyl-CoA + 3-Oxoadipate <=> Succinate + 3-Oxoadipyl-CoA (R02990, EC 2.8.3.6). Catalysed by 3-oxoadipate CoA-transferase, alpha subunit: BC1001_4295; 3-oxoadipate CoA-transferase, beta subunit: BC1001_4294.
3-Oxoadipate <=> 2-Maleylacetate. 3-Oxoadipate + NAD+ <=> 2-Maleylacetate + NADH + H+ (R02988, EC 1.3.1.32). Catalysed by maleylacetate reductase: BC1001_5755.
3-Oxoadipate <=> 2-Maleylacetate. 3-Oxoadipate + NADP+ <=> 2-Maleylacetate + NADPH + H+ (R02989, EC 1.3.1.32). Catalysed by maleylacetate reductase: BC1001_5755.
3,4-Dihydroxyphenylacetaldehyde <=> 3,4-Dihydroxyphenylacetate. 3,4-Dihydroxyphenylacetaldehyde + NAD+ + H2O <=> 3,4-Dihydroxyphenylacetate + NADH + H+ (R03300, EC 1.2.1.39). Catalysed by phenylacetaldehyde dehydrogenase: BC1001_0851.
L-Formylkynurenine <=> Formylanthranilate. L-Formylkynurenine + H2O <=> Formylanthranilate + L-Alanine (R03936, EC 3.7.1.3). Catalysed by kynureninase: BC1001_2071, BC1001_2077, BC1001_2879, BC1001_5425.
Formylanthranilate <=> Anthranilate. Formylanthranilate + H2O <=> Formate + Anthranilate (R00988, EC 3.5.1.9). Catalysed by arylformamidase: BC1001_2878.
Anthranilate <=> L-Kynurenine. L-Kynurenine + H2O <=> Anthranilate + L-Alanine (R00987, EC 3.7.1.3). Catalysed by kynureninase: BC1001_2071, BC1001_2077, BC1001_2879, BC1001_5425.
3-Hydroxyanthranilate <=> Cinnavalininate. 2 3-Hydroxyanthranilate + 4 Oxygen <=> Cinnavalininate + 2 Superoxide + 2 Hydrogen peroxide + 2 H+ (R02670, EC 1.11.1.6). Catalysed by catalase: BC1001_0425.
Nicotinate D-ribonucleotide <=> Nicotinate. Nicotinate D-ribonucleotide + Diphosphate + ADP + Orthophosphate <=> Nicotinate + 5-Phospho-alpha-D-ribose 1-diphosphate + ATP + H2O + H+ (R01724, EC 6.3.4.21). Catalysed by nicotinate phosphoribosyltransferase: BC1001_2569.
Nicotinate D-ribonucleotide <=> Nicotinate D-ribonucleoside. Nicotinate D-ribonucleotide + H2O <=> Nicotinate D-ribonucleoside + Orthophosphate (R03346, EC 3.1.3.5). Catalysed by 5'-nucleotidase: BC1001_0353; 5'/3'-nucleotidase: BC1001_1801.
NAD+ <=> NADP+. ATP + NAD+ <=> ADP + NADP+ (R00104, EC 2.7.1.23). Catalysed by NAD+ kinase: BC1001_0445.
NAD+ <=> NADP+. NADPH + NAD+ + H+ <=> NADP+ + NADH + H+ (R13176, EC 7.1.1.1). Catalysed by proton-translocating NAD(P)+ transhydrogenase subunit alpha: BC1001_0402, BC1001_0403; proton-translocating NAD(P)+ transhydrogenase subunit beta: BC1001_0404, BC1001_5186.
dGDP <=> dGTP. dGTP + Pyruvate <=> dGDP + Phosphoenolpyruvate (R01858, EC 2.7.1.40). Catalysed by pyruvate kinase: BC1001_2924.
dGDP <=> dGMP. ATP + dGMP <=> ADP + dGDP (R02090, EC 2.7.4.8). Catalysed by guanylate kinase: BC1001_2711.
dCDP <=> dCMP. ATP + dCMP <=> ADP + dCDP (R01665, EC 2.7.4.25). Catalysed by CMP/dCMP kinase: BC1001_2632.
L-Alanine <=> Pyruvate. L-Alanine + NAD+ + H2O <=> Pyruvate + Ammonia + NADH + H+ (R00396, EC 1.4.1.1). Catalysed by alanine dehydrogenase: BC1001_5413.
L-Alanine <=> L-Aspartate. L-Aspartate <=> L-Alanine + CO2 (R00397, EC 4.1.1.12). Catalysed by aspartate 4-decarboxylase: BC1001_0495.
L-Alanine <=> D-Alanine (R00401, EC 5.1.1.1). Catalysed by alanine racemase: BC1001_2186.
